Lysine degradation in Lactiplantibacillus plantarum
Subsystem of Lactobacillus plantarum strain CIF17AN8 (Tjmoutinho/Lactobacillus), a genome-scale metabolic model of Lactiplantibacillus plantarum. It holds 3 reactions and 2 genes.
The model file names no subsystems; reactions are grouped by the subsystem or pathway that their identifiers have in BiGG, VMH, KEGG or MetaCyc, so a group may be only a fragment of its pathway.

1. L-3-Aminobutyryl-CoA ammonia-lyase (rxn02170_c), EC 4.3.1.14
   L-3-Aminobutyryl-CoA ⇌ NH3 + H+ + Crotonyl-CoA  (cytosol)
   Genes: 1590_._347_._peg_._1450

2. 6-Amino-2-oxohexanoate cyclation (rxn02916_c)
   2-Oxo-6-aminocaproate → H2O + H+ + delta1-Piperideine-2-carboxylate  (cytosol)

3. N2-(D-1-carboxylethyl)-L-lysine:NADP+ oxidoreductase (L-lysine-forming) (rxn00314_c), EC 1.5.1.16
   H2O + NADP + Lysopine ⇌ NADPH + Pyruvate + L-Lysine + H+  (cytosol)
   Genes: 1590_._347_._peg_._1086

Genes: 1590_._347_._peg_._1450, 1590_._347_._peg_._1086